One subsystem of Lactobacillus plantarum strain LP3 (Tjmoutinho/Lactobacillus), a genome-scale metabolic model of Lactiplantibacillus plantarum: 3 reactions and 5 genes.
The model file names no subsystems; reactions are grouped by the subsystem or pathway that their identifiers have in BiGG, VMH, KEGG or MetaCyc, so a group may be only a fragment of its pathway.

1. 4-hydroxy-5-phenyltetrahydro-1,3-oxazin-2-one:NAD+ oxidoreductase, EC 1.1.1.1
   NAD + 4-Hydroxy-5-phenyltetrahydro-1,3-oxazin-2-one ⇌ NADH + H+ + 5-Phenyl-1,3-oxazinane-2,4-dione  (cytosol)
   Genes: 1590_._548_._peg_._1434 or 1590_._548_._peg_._2499 or 1590_._548_._peg_._2646 or 1590_._548_._peg_._297 or 1590_._548_._peg_._3150

2. alcophosphamide:NAD+ oxidoreductase, EC 1.1.1.1
   NADH + H+ + Aldophosphamide ⇌ NAD + Alcophosphamide  (cytosol)
   Genes: 1590_._548_._peg_._1434 or 1590_._548_._peg_._2499 or 1590_._548_._peg_._2646 or 1590_._548_._peg_._297 or 1590_._548_._peg_._3150

3. 2-phenyl-1,3-propanediol monocarbamate:NAD+ oxidoreductase, EC 1.1.1.1
   NAD + 2-Phenyl-1,3-propanediol monocarbamate ⇌ NADH + H+ + 3-Carbamoyl-2-phenylpropionaldehyde  (cytosol)
   Genes: 1590_._548_._peg_._1434 or 1590_._548_._peg_._2499 or 1590_._548_._peg_._2646 or 1590_._548_._peg_._297 or 1590_._548_._peg_._3150

Subsystem: Drug metabolism - cytochrome P450